Cardiolipin Biosynthesis CL(i-15:0/i-17:0/i-17:0/i-22:0) (PW550149)

Organism: Mus musculus
Category: Metabolic
Propagated by homology from PW478092

Summary
Cardiolipin (CL) is an important component of the inner mitochondrial membrane where it constitutes about 20% of the total lipid composition. It is essential for the optimal function of numerous enzymes that are involved in mitochondrial energy metabolism (Wikipedia). Cardiolipin biosynthesis occurs mainly in the mitochondria, but there also exists an alternative synthesis route for CDP-diacylglycerol that takes place in the endoplasmic reticulum. This second route may supplement this pathway. All membrane-localized enzymes are coloured dark green in the image. First, dihydroxyacetone phosphate (or glycerone phosphate) from glycolysis is used by the cytosolic enzyme glycerol-3-phosphate dehydrogenase [NAD(+)] to synthesize sn-glycerol 3-phosphate. Second, the mitochondrial outer membrane enzyme glycerol-3-phosphate acyltransferase esterifies an acyl-group to the sn-1 position of sn-glycerol 3-phosphate to form 1-acyl-sn-glycerol 3-phosphate (lysophosphatidic acid or LPA). Third, the enzyme 1-acyl-sn-glycerol-3-phosphate acyltransferase converts LPA into phosphatidic acid (PA or 1,2-diacyl-sn-glycerol 3-phosphate) by esterifying an acyl-group to the sn-2 position of the glycerol backbone. PA is then transferred to the inner mitochondrial membrane to continue cardiolipin synthesis. Fourth, magnesium-dependent phosphatidate cytidylyltransferase catalyzes the conversion of PA into CDP-diacylglycerol. Fifth, CDP-diacylglycerol--glycerol-3-phosphate 3-phosphatidyltransferase synthesizes phosphatidylglycerophosphate (PGP). Sixth, phosphatidylglycerophosphatase and protein-tyrosine phosphatase dephosphorylates PGP to form phosphatidylglycerol (PG). Last, cardiolipin synthase catalyzes the synthesis of cardiolipin by transferring a phosphatidyl group from a second CDP-diacylglycerol to PG. It requires a divalent metal cation cofactor.

Reactions among these elements
1. Dihydroxyacetone phosphate + NADH => Glycerol 3-phosphate + NAD; catalysed by Glycerol-3-phosphate dehydrogenase [NAD(+)], cytoplasmic (Gpd1)
2. Isopentadecanoyl-CoA + Glycerol 3-phosphate => Coenzyme A + LysoPA(i-15:0/0:0); catalysed by Glycerol-3-phosphate acyltransferase

Proteins
Glycerol-3-phosphate dehydrogenase [NAD(+)], cytoplasmic (Gpd1, P13707); Glycerol-3-phosphate dehydrogenase [NAD(+)], cytoplasmic (Gpd1, Q5DTS5); 1-Acyl-sn-glycerol-3-phosphate acyltransferase epsilon (Agpat5, Q9D1E8); 1-acyl-sn-glycerol-3-phosphate acyltransferase epsilon (Agpat5, Q8CGN6); Phosphatidate cytidylyltransferase 2 (Cds2, Q99L43); Phosphatidate cytidylyltransferase 2 (Cds2, Q6NSU1); CDP-diacylglycerol--glycerol-3-phosphate 3-phosphatidyltransferase, mitochondrial (Pgs1, Q8BHF7); CDP-diacylglycerol--glycerol-3-phosphate 3-phosphatidyltransferase, mitochondrial (Pgs1, Q8R4R7); Phosphatidylglycerophosphatase and protein-tyrosine phosphatase 1 (Ptpmt1, Q66GT5); Phosphatidylglycerophosphatase and protein-tyrosine phosphatase 1 (Ptpmt1, Q9D622); Glycerol-3-phosphate acyltransferase; Cardiolipin synthase

Genes in the diagram
Gpam, Crls1

Metabolites
CDP-DG(i-15:0/i-17:0); CDP-DG(i-17:0/i-22:0); Coenzyme A; Cytidine monophosphate; Cytidine triphosphate; Dihydroxyacetone phosphate; Glycerol 3-phosphate; Hydrogen Ion; Isoheptadecanoyl-CoA; Isopentadecanoyl-CoA; LysoPA(i-15:0/0:0); NAD; NADH; PA(i-15:0/i-17:0); PG(16:0/16:0); Phosphate; Pyrophosphate; Water